A KEGG organism pathway
Organism: Streptococcus equi subsp. zooepidemicus ATCC 35246 (Prokaryotes > Bacteria > Bacilli > Streptococcus)
Derived from the reference map by orthology, which does not show that the pathway is active here.

Reactions:
(Indol-3-yl)acetamide => Indole-3-acetate. (Indol-3-yl)acetamide + H2O <=> Indole-3-acetate + Ammonia (R03096, EC 3.5.1.4). Catalysed by amidase: amiE (SeseC_01512).
2-Oxoadipate => Glutaryl-CoA. 2-Oxoadipate + CoA + NAD+ <=> Glutaryl-CoA + CO2 + NADH + H+ (R01933, EC 1.2.1.-). Catalysed by dihydrolipoyl dehydrogenase: lpd (SeseC_01576).
Acetoacetyl-CoA => Acetyl-CoA. 2 Acetyl-CoA <=> CoA + Acetoacetyl-CoA (R00238, EC 2.3.1.9). Catalysed by acetyl-CoA C-acetyltransferase: SeseC_01800, atoB (SeseC_01935).

Name of this pathway: Tryptophan metabolism - Streptococcus equi subsp. zooepidemicus ATCC 35246
KEGG pathway sezo00380
Class: Metabolism > Amino acid metabolism
